One subsystem of SRR9222409.asm1 (Gibbons-Lab/2021_microbiome_course_data), a genome-scale metabolic model of an organism or community that the file does not name: 5 reactions and 8 genes.
The model file names no subsystems; reactions are grouped by the subsystem or pathway that their identifiers have in BiGG, VMH, KEGG or MetaCyc, so a group may be only a fragment of its pathway.

1. Cytochrome-c oxidase (2 protons translocated) periplasm, EC 1.9.3.1
   2 Ferrocytochrome C [cytosol] + 4 H+ [cytosol] + 0.5 O2 [cytosol] => 2 Ferricytochrome c [cytosol] + H2O [cytosol] + 2 H+ [periplasm]

2. Cytochrome b Cytochrome c electron transfer
   Ferricytochrome c + Ferrocytochrome c C42H53FeN8O6S2 <=> Ferricytochrome b + Ferrocytochrome C  (cytosol)
   Genes: k141_24_62

3. Cytochrome b Menaquinone oxidoreductase
   2 Ferricytochrome b [cytosol] + Menaquinol 8 [cytosol] => 2 Ferrocytochrome c C42H53FeN8O6S2 [cytosol] + 2 H+ [periplasm] + Menaquinone 8 [cytosol]
   Genes: k141_75_55

4. Menaquinone:FAD oxidoreductase
   FADH2 + Menaquinone 8 => FAD + Menaquinol 8  (cytosol)
   Genes: k141_79_24 or (k141_79_24 and k141_79_25)

5. Hydrogenase (menaquinone8: 2 protons)
   Hydrogen [cytosol] + 2 H+ [cytosol] + Menaquinone 8 [cytosol] => 2 H+ [extracellular space] + Menaquinol 8 [cytosol]
   Genes: k141_75_58 and k141_75_59 and k141_75_60 and k141_75_61

Genes: k141_24_62, k141_75_55, k141_79_24, k141_79_25, k141_75_58, k141_75_59, k141_75_60, k141_75_61

Subsystem: Energy Metabolism